One subsystem of SRR9220259.asm1 (Gibbons-Lab/2021_microbiome_course_data), a genome-scale metabolic model of an organism or community that the file does not name: 38 reactions and 47 genes.
The model file names no subsystems; reactions are grouped by the subsystem or pathway that their identifiers have in BiGG, VMH, KEGG or MetaCyc, so a group may be only a fragment of its pathway.

- D-Alanyl-D-alanine + H2O -> 2 D-Alanine in the cytosol. D-alanine-D-alanine dipeptidase (EC 3.4.13.22), encoded by k141_197_33 or k141_221_20. Rhea 20661, 20662; KEGG R07651; MetaNetX MNXR95675.
- H2O + Two disacharide linked murein units, tripeptide crosslinked tetrapeptide (A2pm->D-ala) (middle of chain) -> Two linked disacharide tetrapeptide and tripeptide murein units (uncrosslinked, middle of chain) in the periplasm. Murein D,D-endopeptidase (murein3px4p) (periplasm), encoded by k141_122_14 or k141_197_27 or k141_202_69 or k141_204_40 or k141_63_19 or k141_69_41 or k141_96_143. MetaNetX MNXR101435.
- Two linked disacharide tetrapeptide and tripeptide murein units (uncrosslinked, middle of chain) -> N-Acetyl-D-glucosamine(anhydrous)N-Acetylmuramyl-tripeptide + N-Acetyl-D-glucosamine(anhydrous)N-Acetylmuramyl-tetrapeptide in the periplasm. Murein lytic transglycosylase (murein4p3p) (periplasm), encoded by k141_113_19 or k141_14_7 or k141_193_87 or k141_195_47 or k141_21_27 or k141_220_63 or k141_232_39 or k141_43_41. MetaNetX MNXR143246.
- N-Acetyl-D-glucosamine(anhydrous)N-Acetylmuramyl-tripeptide + H2O -> L-alanine-D-glutamate-meso-2,6-diaminoheptanedioate + N-Acetyl-D-glucosamine(anhydrous)N-Acetylmuramic acid in the periplasm. N-Acetyl-D-glucosamine(anhydrous)N-Acetylmuramyl-tripeptide amidase (periplasm), encoded by k141_190_9 or k141_220_57 or k141_254_32 or k141_35_35. MetaNetX MNXR95543.
- L-alanine-D-glutamate-meso-2,6-diaminoheptanedioate [periplasm] + ATP [cytosol] + H2O [cytosol] -> L-alanine-D-glutamate-meso-2,6-diaminoheptanedioate [cytosol] + ADP [cytosol] + H+ [cytosol] + Phosphate [cytosol]. Tripeptide (LalaDgluMdap) transport via ABC system (periplasm), encoded by k141_122_10 or k141_122_11 or k141_122_12 or k141_122_9 or (k141_122_10 and k141_122_11 and k141_122_12 and k141_122_9) or (k141_13_40 and k141_13_41 and k141_13_42 and k141_13_43 and k141_13_44) or (k141_13_40 and k141_13_41 and k141_13_42 and k141_13_43 and k141_216_73). MetaNetX MNXR94970.
- L-alanine-D-glutamate-meso-2,6-diaminoheptanedioate + H2O -> Meso-2,6-Diaminoheptanedioate + L-alanine-D-glutamate in the cytosol. L-alanyl-gamma-D-glutamyl-meso-diaminopimelate hydrolase, encoded by k141_216_72. MetaNetX MNXR101002.
- L-alanine-D-glutamate <-> L-alanine-L-glutamate in the cytosol. L-alanyl-gamma-glutamate epimerase (EC 5.1.1.20), encoded by k141_216_71. Rhea 28394, 28395; KEGG R10938; MetaNetX MNXR95690.
- L-alanine-L-glutamate + H2O -> L-Alanine + L-Glutamate in the cytosol. L-alanyl-gamma-L-glutamate peptidase (EC 3.4.13.18), encoded by k141_16_24 or k141_193_24 or k141_208_9. Rhea 29335, 29336; MetaNetX MNXR101011.
- L-alanine-D-glutamate-meso-2,6-diaminoheptanedioate + ATP + UDP-N-acetylmuramate -> ADP + H+ + Phosphate + UDP-N-acetylmuramoyl-L-alanyl-D-gamma-glutamyl-meso-2,6-diaminopimelate in the cytosol. UDP-N-acetylmuramate:L-alanyl-gamma-D-glutamyl-meso-diaminopimelate ligase, encoded by k141_186_19. MetaNetX MNXR143440.
- N-Acetyl-D-glucosamine(anhydrous)N-Acetylmuramic acid [periplasm] + H+ [periplasm] -> N-Acetyl-D-glucosamine(anhydrous)N-Acetylmuramic acid [cytosol] + H+ [cytosol]. GlcNAc-anhMurNAc transport in via proton symport (periplasm), encoded by k141_249_11. MetaNetX MNXR95555.
- N-Acetyl-D-glucosamine(anhydrous)N-Acetylmuramic acid + H2O -> N-Acetyl-D-glucosamine + 1,6-anhydrous-N-Acetylmuramate in the cytosol. N-Acetyl-D-glucosamine(anhydrous)N-Acetylmuramyl beta -1,4-N-acetylglucosaminidase, encoded by k141_195_37 or k141_199_13. MetaNetX MNXR95550.
- N-Acetyl-D-glucosamine + ATP -> N-Acetyl-D-glucosamine 6-phosphate + ADP + H+ in the cytosol. N-acetylglucosamine kinase (EC 2.7.1.59), encoded by k141_195_25. Rhea 17417, 17418; KEGG R01201; MetaNetX MNXR95249.
- 1,6-anhydrous-N-Acetylmuramate + ATP + H2O -> N-acetylmuramate 6-phosphate + ADP + H+ in the cytosol. 1,6-anhydrous-N-Acetylmuramate kinase, encoded by k141_204_55 or k141_204_56. MetaNetX MNXR95840.
- N-Acetyl-D-glucosamine(anhydrous)N-Acetylmuramyl-tripeptide [periplasm] + H+ [periplasm] -> N-Acetyl-D-glucosamine(anhydrous)N-Acetylmuramyl-tripeptide [cytosol] + H+ [cytosol]. GlcNAc-anhMurNAc tripeptide transport in via proton symport (periplasm), encoded by k141_249_11. MetaNetX MNXR95545.
- N-Acetyl-D-glucosamine(anhydrous)N-Acetylmuramyl-tripeptide + H2O -> L-alanine-D-glutamate-meso-2,6-diaminoheptanedioate + N-Acetyl-D-glucosamine(anhydrous)N-Acetylmuramic acid in the cytosol. N-Acetyl-D-glucosamine(anhydrous)N-Acetylmuramyl-tripeptide amidase, encoded by k141_220_57 or k141_255_4. MetaNetX MNXR95543.
- N-Acetyl-D-glucosamine(anhydrous)N-Acetylmuramyl-tripeptide + H2O -> N-Acetyl-D-glucosamine + 1,6-anhydrous-N-Acetylmuramyl-tripeptide in the cytosol. N-Acetyl-D-glucosamine(anhydrous)N-Acetylmuramyl-tripeptide beta -1,4-N-acetylglucosaminidase, encoded by k141_195_37 or k141_199_13. MetaNetX MNXR95544.
- 1,6-anhydrous-N-Acetylmuramyl-tripeptide + H2O -> L-alanine-D-glutamate-meso-2,6-diaminoheptanedioate + 1,6-anhydrous-N-Acetylmuramate in the cytosol. Anhydrous-N-Acetylmuramyl-tripeptide amidase, encoded by k141_220_57 or k141_255_4. MetaNetX MNXR95792.
- N-Acetyl-D-glucosamine(anhydrous)N-Acetylmuramyl-tetrapeptide + H2O -> L-alanine-D-glutamate-meso-2,6-diaminoheptanedioate-D-alanine + N-Acetyl-D-glucosamine(anhydrous)N-Acetylmuramic acid in the periplasm. N-Acetyl-D-glucosamine(anhydrous)N-Acetylmuramyl-tetrapeptide amidase (periplasm), encoded by k141_190_9 or k141_220_57 or k141_254_32 or k141_35_35. MetaNetX MNXR95546.
- L-alanine-D-glutamate-meso-2,6-diaminoheptanedioate-D-alanine + H2O -> L-alanine-D-glutamate-meso-2,6-diaminoheptanedioate + D-Alanine in the periplasm. Tetrapeptide L,D-carboxypeptidase (periplasm), encoded by k141_122_14. MetaNetX MNXR95049.
- L-alanine-D-glutamate-meso-2,6-diaminoheptanedioate-D-alanine [periplasm] + ATP [cytosol] + H2O [cytosol] -> L-alanine-D-glutamate-meso-2,6-diaminoheptanedioate-D-alanine [cytosol] + ADP [cytosol] + H+ [cytosol] + Phosphate [cytosol]. Tetrapeptide (LalaDgluMdapDala) transport via ABC system (periplasm), encoded by k141_122_10 or k141_122_11 or k141_122_12 or k141_122_9 or (k141_122_10 and k141_122_11 and k141_122_12 and k141_122_9) or (k141_13_40 and k141_13_41 and k141_13_42 and k141_13_43) or (k141_13_40 and k141_13_41 and k141_13_42 and k141_13_43 and k141_13_44). MetaNetX MNXR95050.
- L-alanine-D-glutamate-meso-2,6-diaminoheptanedioate-D-alanine + H2O -> L-alanine-D-glutamate-meso-2,6-diaminoheptanedioate + D-Alanine in the cytosol. Tetrapeptide L,D-carboxypeptidase, encoded by k141_21_26. MetaNetX MNXR95049.
- L-alanine-D-glutamate-meso-2,6-diaminoheptanedioate-D-alanine + ATP + UDP-N-acetylmuramate -> ADP + H+ + Phosphate + UDP-N-acetylmuramoyl-L-alanyl-D-gamma-glutamyl-meso-2,6-diaminopimelate-D-alanine in the cytosol. UDP-N-acetylmuramate:L-alanyl-gamma-D-glutamyl-meso-diaminopimelate-D-alanine ligase, encoded by k141_186_19. MetaNetX MNXR143441.
- H2O + UDP-N-acetylmuramoyl-L-alanyl-D-gamma-glutamyl-meso-2,6-diaminopimelate-D-alanine -> D-Alanine + UDP-N-acetylmuramoyl-L-alanyl-D-gamma-glutamyl-meso-2,6-diaminopimelate in the cytosol. UDP-N-acetylmuramoyl-L-alanyl-D-gamma-glutamyl-meso-2,6-diaminopimelate-D-alanine L,D-carboxypeptidase, encoded by k141_21_26. MetaNetX MNXR105116.
- N-Acetyl-D-glucosamine(anhydrous)N-Acetylmuramyl-tetrapeptide + H2O -> D-Alanine + N-Acetyl-D-glucosamine(anhydrous)N-Acetylmuramyl-tripeptide in the periplasm. N-Acetyl-D-glucosamine(anhydrous)N-Acetylmuramyl-tetrapeptide L,D-carboxypeptidase (periplasmic), encoded by k141_122_14. MetaNetX MNXR95547.
- N-Acetyl-D-glucosamine(anhydrous)N-Acetylmuramyl-tetrapeptide [periplasm] + H+ [periplasm] -> N-Acetyl-D-glucosamine(anhydrous)N-Acetylmuramyl-tetrapeptide [cytosol] + H+ [cytosol]. GlcNAc-anhMurNAc tetrapeptide transport in via proton symport (periplasm), encoded by k141_249_11. MetaNetX MNXR95549.
- N-Acetyl-D-glucosamine(anhydrous)N-Acetylmuramyl-tetrapeptide + H2O -> L-alanine-D-glutamate-meso-2,6-diaminoheptanedioate-D-alanine + N-Acetyl-D-glucosamine(anhydrous)N-Acetylmuramic acid in the cytosol. N-Acetyl-D-glucosamine(anhydrous)N-Acetylmuramyl-tetrapeptide amidase, encoded by k141_220_57 or k141_255_4. MetaNetX MNXR95546.
- N-Acetyl-D-glucosamine(anhydrous)N-Acetylmuramyl-tetrapeptide + H2O -> D-Alanine + N-Acetyl-D-glucosamine(anhydrous)N-Acetylmuramyl-tripeptide in the cytosol. N-Acetyl-D-glucosamine(anhydrous)N-Acetylmuramyl-tetrapeptide L,D-carboxypeptidase, encoded by k141_21_26. MetaNetX MNXR95547.
- N-Acetyl-D-glucosamine(anhydrous)N-Acetylmuramyl-tetrapeptide + H2O -> N-Acetyl-D-glucosamine + 1,6-anhydrous-N-Acetylmuramyl-tetrapeptide in the cytosol. N-Acetyl-D-glucosamine(anhydrous)N-Acetylmuramyl-tetrapeptide beta -1,4-N-acetylglucosaminidase, encoded by k141_195_37 or k141_199_13. MetaNetX MNXR95548.
- 1,6-anhydrous-N-Acetylmuramyl-tetrapeptide + H2O -> L-alanine-D-glutamate-meso-2,6-diaminoheptanedioate-D-alanine + 1,6-anhydrous-N-Acetylmuramate in the cytosol. Anhydrous-N-Acetylmuramyl-tetrapeptide amidase, encoded by k141_220_57 or k141_255_4. MetaNetX MNXR95793.
- 1,6-anhydrous-N-Acetylmuramyl-tetrapeptide + H2O -> D-Alanine + 1,6-anhydrous-N-Acetylmuramyl-tripeptide in the cytosol. Anhydrous-N-Acetylmuramyl-tetrapeptide L,D-carboxypeptidase, encoded by k141_21_26. MetaNetX MNXR95794.
- H2O + Two disacharide linked murein units, pentapeptide crosslinked tetrapeptide (A2pm->D-ala) (middle of chain) -> Two linked disacharide pentapeptide and tetrapeptide murein units (uncrosslinked, middle of chain) in the periplasm. Murein D,D-endopeptidase (murein5px4p) (periplasm), encoded by k141_122_14 or k141_197_27 or k141_202_69 or k141_204_40 or k141_63_19 or k141_69_41 or k141_96_143. MetaNetX MNXR101436.
- H2O + Three disacharide linked murein units (tetrapeptide crosslinked tetrapeptide (A2pm->D-ala) & tetrapeptide corsslinked tetrapeptide (A2pm->D-ala)) (middle of chain) -> Three disacharide linked murein units (tetrapeptide crosslinked tetrapeptide (A2pm->D-ala), one uncrosslinked tetrapaptide) (middle of chain) in the periplasm. Murein D,D-endopeptidase (murein4px4px4p) (periplasm), encoded by k141_122_14 or k141_197_27 or k141_202_69 or k141_204_40 or k141_63_19 or k141_69_41 or k141_96_143. MetaNetX MNXR143211.
- Three disacharide linked murein units (tetrapeptide crosslinked tetrapeptide (A2pm->D-ala), one uncrosslinked tetrapaptide) (middle of chain) -> N-Acetyl-D-glucosamine(anhydrous)N-Acetylmuramyl-tetrapeptide + Two disacharide linked murein units, tetrapeptide corsslinked tetrapeptide (A2pm->D-ala) (middle of chain) in the periplasm. Murein lytic transglycosylase (murein4px4p4p) (periplasm), encoded by k141_113_19 or k141_14_7 or k141_193_87 or k141_195_47 or k141_21_27 or k141_220_63 or k141_232_39 or k141_43_41. MetaNetX MNXR143248.
- H2O + Two disacharide linked murein units, tetrapeptide corsslinked tetrapeptide (A2pm->D-ala) (middle of chain) -> Two linked disacharide tetrapeptide murein units (uncrosslinked, middle of chain) in the periplasm. Murein D,D-endopeptidase (murein4px4p) (periplasm), encoded by k141_122_14 or k141_197_27 or k141_202_69 or k141_204_40 or k141_63_19 or k141_69_41 or k141_96_143. MetaNetX MNXR143210.
- Two linked disacharide tetrapeptide murein units (uncrosslinked, middle of chain) -> 2 N-Acetyl-D-glucosamine(anhydrous)N-Acetylmuramyl-tetrapeptide in the periplasm. Murein lytic transglycosylase (murein4p4p) (periplasm), encoded by k141_113_19 or k141_14_7 or k141_193_87 or k141_195_47 or k141_21_27 or k141_220_63 or k141_232_39 or k141_43_41. MetaNetX MNXR143245.
- H2O + Two disacharide linked murein units, tripeptide crosslinked tripeptide (A2pm->A2pm) (middle of chain) -> Two linked disacharide tripeptide murein units (uncrosslinked, middle of chain) in the periplasm. Murein L,D-endopeptidase (murein3px3p) (periplasm), encoded by k141_202_69 or k141_41_74 or k141_96_143 or k141_99_37. MetaNetX MNXR143242.
- Two linked disacharide tripeptide murein units (uncrosslinked, middle of chain) -> 2 N-Acetyl-D-glucosamine(anhydrous)N-Acetylmuramyl-tripeptide in the periplasm. Murein lytic transglycosylase (murein3p3p) (periplasm), encoded by k141_113_19 or k141_14_7 or k141_193_87 or k141_195_47 or k141_21_27 or k141_220_63 or k141_232_39 or k141_43_41. MetaNetX MNXR143247.
- H2O + Two disacharide linked murein units, pentapeptide corsslinked tripeptide (A2pm->A2pm) (middle of chain) -> Two linked disacharide pentapeptide and tripeptide murein units (uncrosslinked, middle of chain) in the periplasm. Murein L,D-endopeptidase (murein5px3p) (periplasm), encoded by k141_202_69 or k141_41_74 or k141_96_143 or k141_99_37. MetaNetX MNXR143243.

Subsystem: Murein Recycling